Fatty acid metabolism - Myotis brandtii (Brandt's bat) (part 2 of 2)
KEGG pathway myb01212
Organism: Myotis brandtii (Brandt's bat) (Eukaryotes > Animals > Mammals > Chiroptera)
The steps and any description are KEGG's general ones. This genome's genes are matched to them by orthology.

[beta-Oxidation (module M00087, complete in this genome)]
25. Butanoyl-CoA <=> Crotonoyl-CoA. Butanoyl-CoA + FAD <=> FADH2 + Crotonoyl-CoA (R01175, EC 1.3.3.6, 1.3.8.1, 1.3.8.7). Catalysed by acyl-CoA oxidase: ACOX3, ACOX1; butyryl-CoA dehydrogenase: ACADS; acyl-CoA dehydrogenase: ACADM; short-chain 2-methylacyl-CoA dehydrogenase: ACADSB.
26. Crotonoyl-CoA <=> (S)-3-Hydroxybutanoyl-CoA. (S)-3-Hydroxybutanoyl-CoA <=> Crotonoyl-CoA + H2O (R03026, EC 4.2.1.17). Catalysed by enoyl-CoA hydratase: ECHS1; enoyl-CoA hydratase / 3-hydroxyacyl-CoA dehydrogenase / 3,2-trans-enoyl-CoA isomerase: EHHADH; enoyl-CoA hydratase / long-chain 3-hydroxyacyl-CoA dehydrogenase: HADHA.
27. (S)-3-Hydroxybutanoyl-CoA <=> Acetoacetyl-CoA. (S)-3-Hydroxybutanoyl-CoA + NAD+ <=> Acetoacetyl-CoA + NADH + H+ (R01975, EC 1.1.1.35). Catalysed by 3-hydroxyacyl-CoA dehydrogenase: HADH; enoyl-CoA hydratase / 3-hydroxyacyl-CoA dehydrogenase / 3,2-trans-enoyl-CoA isomerase: EHHADH.
28. Acetoacetyl-CoA <=> Acetyl-CoA. 2 Acetyl-CoA <=> CoA + Acetoacetyl-CoA (R00238, EC 2.3.1.16, 2.3.1.9). Catalysed by acetyl-CoA C-acetyltransferase: ACAT1, ACAT2; acetyl-CoA acyltransferase 2: ACAA2; acetyl-CoA acyltransferase: HADHB; acetyl-CoA acyltransferase 1: ACAA1.

[Fatty acid elongation in mitochondria (module M00085, complete in this genome)]
1. Acyl-CoA + Acetyl-CoA => 3-Oxoacyl-CoA. Acyl-CoA + Acetyl-CoA <=> CoA + 3-Oxoacyl-CoA (R00391, EC 2.3.1.16). Catalysed by acetyl-CoA acyltransferase 2: ACAA2; acetyl-CoA acyltransferase: HADHB.
2. 3-Oxoacyl-CoA => (3S)-3-Hydroxyacyl-CoA. (3S)-3-Hydroxyacyl-CoA + NAD+ <=> 3-Oxoacyl-CoA + NADH + H+ (R01778, EC 1.1.1.211, 1.1.1.35). Catalysed by 3-hydroxyacyl-CoA dehydrogenase: HADH; enoyl-CoA hydratase / long-chain 3-hydroxyacyl-CoA dehydrogenase: HADHA.
3. (3S)-3-Hydroxyacyl-CoA => trans-2,3-Dehydroacyl-CoA. (3S)-3-Hydroxyacyl-CoA <=> trans-2,3-Dehydroacyl-CoA + H2O (R02685, EC 4.2.1.17). Catalysed by enoyl-CoA hydratase: ECHS1; enoyl-CoA hydratase / long-chain 3-hydroxyacyl-CoA dehydrogenase: HADHA.
4. trans-2,3-Dehydroacyl-CoA => Acyl-CoA. Acyl-CoA + NADP+ <=> trans-2,3-Dehydroacyl-CoA + NADPH + H+ (R07162, EC 1.3.1.38). Catalysed by mitochondrial enoyl-[acyl-carrier protein] reductase / trans-2-enoyl-CoA reductase: MECR.
5. From the substrate of step 1: Butanoyl-CoA + Acetyl-CoA <=> 3-Oxohexanoyl-CoA. Reaction R01177 (ACAT1, ACAT2, ACAA2, HADHB, ACAA1), as in step 24 of module M00087.
6. 3-Oxohexanoyl-CoA <=> (S)-Hydroxyhexanoyl-CoA. Reaction R04748 (HADH, EHHADH, HADHA), as in step 23 of module M00087.
7. (S)-Hydroxyhexanoyl-CoA <=> trans-Hex-2-enoyl-CoA. Reaction R04749 (ECHS1, EHHADH, HADHA), as in step 22 of module M00087.
8. trans-Hex-2-enoyl-CoA => Hexanoyl-CoA. trans-Hex-2-enoyl-CoA + NADPH + H+ <=> Hexanoyl-CoA + NADP+ (R06985, EC 1.3.1.38). Catalysed by mitochondrial enoyl-[acyl-carrier protein] reductase / trans-2-enoyl-CoA reductase: MECR.
9. Hexanoyl-CoA + Acetyl-CoA <=> 3-Oxooctanoyl-CoA. Reaction R04747 (ACAA2, HADHB, ACAA1), as in step 20 of module M00087.
10. 3-Oxooctanoyl-CoA <=> (S)-3-Hydroxyoctanoyl-CoA. Reaction R04745 (HADH, EHHADH, HADHA), as in step 19 of module M00087.
11. (S)-3-Hydroxyoctanoyl-CoA <=> trans-Oct-2-enoyl-CoA. Reaction R04746 (ECHS1, EHHADH, HADHA), as in step 18 of module M00087.
12. trans-Oct-2-enoyl-CoA => Octanoyl-CoA. Octanoyl-CoA + NADP+ <=> trans-Oct-2-enoyl-CoA + NADPH + H+ (R03776, EC 1.3.1.38). Catalysed by mitochondrial enoyl-[acyl-carrier protein] reductase / trans-2-enoyl-CoA reductase: MECR.
13. Octanoyl-CoA + Acetyl-CoA <=> 3-Oxodecanoyl-CoA. Reaction R03778 (ACAA2, HADHB, ACAA1), as in step 16 of module M00087.
14. 3-Oxodecanoyl-CoA <=> (S)-Hydroxydecanoyl-CoA. Reaction R04743 (HADH, EHHADH, HADHA), as in step 15 of module M00087.
15. (S)-Hydroxydecanoyl-CoA <=> trans-Dec-2-enoyl-CoA. Reaction R04744 (ECHS1, EHHADH, HADHA), as in step 14 of module M00087.
16. trans-Dec-2-enoyl-CoA => Decanoyl-CoA. Decanoyl-CoA + NADP+ <=> trans-Dec-2-enoyl-CoA + NADPH + H+ (R04753, EC 1.3.1.38). Catalysed by mitochondrial enoyl-[acyl-carrier protein] reductase / trans-2-enoyl-CoA reductase: MECR.
17. Decanoyl-CoA + Acetyl-CoA <=> 3-Oxododecanoyl-CoA. Reaction R04742 (ACAA2, HADHB, ACAA1), as in step 12 of module M00087.
18. 3-Oxododecanoyl-CoA <=> (S)-3-Hydroxydodecanoyl-CoA. Reaction R04741 (HADH, EHHADH, HADHA), as in step 11 of module M00087.
19. (S)-3-Hydroxydodecanoyl-CoA <=> 2-trans-Dodecenoyl-CoA. Reaction R04170 (ECHS1, EHHADH, HADHA), as in step 10 of module M00087.
20. 2-trans-Dodecenoyl-CoA => Lauroyl-CoA. Lauroyl-CoA + NADP+ <=> 2-trans-Dodecenoyl-CoA + NADPH + H+ (R03856, EC 1.3.1.38). Catalysed by mitochondrial enoyl-[acyl-carrier protein] reductase / trans-2-enoyl-CoA reductase: MECR.
21. Lauroyl-CoA + Acetyl-CoA <=> 3-Oxotetradecanoyl-CoA. Reaction R03858 (ACAA2, HADHB, ACAA1), as in step 8 of module M00087.
22. 3-Oxotetradecanoyl-CoA <=> (S)-3-Hydroxytetradecanoyl-CoA. Reaction R04739 (HADH, EHHADH, HADHA), as in step 7 of module M00087.
23. (S)-3-Hydroxytetradecanoyl-CoA <=> trans-Tetradec-2-enoyl-CoA. Reaction R04740 (ECHS1, EHHADH, HADHA), as in step 6 of module M00087.
24. trans-Tetradec-2-enoyl-CoA => Tetradecanoyl-CoA. Tetradecanoyl-CoA + NADP+ <=> trans-Tetradec-2-enoyl-CoA + NADPH + H+ (R03989, EC 1.3.1.38). Catalysed by mitochondrial enoyl-[acyl-carrier protein] reductase / trans-2-enoyl-CoA reductase: MECR.
25. Tetradecanoyl-CoA + Acetyl-CoA <=> 3-Oxopalmitoyl-CoA. Reaction R03991 (ACAA2, HADHB, ACAA1), as in step 4 of module M00087.
26. 3-Oxopalmitoyl-CoA <=> (S)-3-Hydroxyhexadecanoyl-CoA. Reaction R04737 (HADH, EHHADH, HADHA), as in step 3 of module M00087.
27. (S)-3-Hydroxyhexadecanoyl-CoA <=> trans-Hexadec-2-enoyl-CoA. Reaction R04738 (ECHS1, EHHADH, HADHA), as in step 2 of module M00087.
28. trans-Hexadec-2-enoyl-CoA => Palmitoyl-CoA. Palmitoyl-CoA + NADP+ <=> trans-Hexadec-2-enoyl-CoA + NADPH + H+ (R01278, EC 1.3.1.38). Catalysed by mitochondrial enoyl-[acyl-carrier protein] reductase / trans-2-enoyl-CoA reductase: MECR.

[beta-Oxidation, peroxisome, VLCFA (module M00861, complete in this genome)]
1. (6Z,9Z,12Z,15Z,18Z,21Z)-Tetracosahexaenoyl-CoA => (2E,6Z,9Z,12Z,15Z,18Z,21Z)-Tetracosaheptaenoyl-CoA. (6Z,9Z,12Z,15Z,18Z,21Z)-Tetracosahexaenoyl-CoA + Oxygen <=> (2E,6Z,9Z,12Z,15Z,18Z,21Z)-Tetracosaheptaenoyl-CoA + Hydrogen peroxide (R07934, EC 1.3.3.6). Catalysed by acyl-CoA oxidase: ACOX3, ACOX1.
2. (2E,6Z,9Z,12Z,15Z,18Z,21Z)-Tetracosaheptaenoyl-CoA => (3R,6Z,9Z,12Z,15Z,18Z,21Z)-3-Hydroxytetracosahexaenoyl-CoA. (3R,6Z,9Z,12Z,15Z,18Z,21Z)-3-Hydroxytetracosahexaenoyl-CoA <=> (2E,6Z,9Z,12Z,15Z,18Z,21Z)-Tetracosaheptaenoyl-CoA + H2O (R07935, EC 4.2.1.119). Catalysed by (3R)-3-hydroxyacyl-CoA dehydrogenase / 3a,7a,12a-trihydroxy-5b-cholest-24-enoyl-CoA hydratase / enoyl-CoA hydratase 2: HSD17B4 (102240475).
3. (3R,6Z,9Z,12Z,15Z,18Z,21Z)-3-Hydroxytetracosahexaenoyl-CoA => (6Z,9Z,12Z,15Z,18Z,21Z)-3-Oxotetracosahexaenoyl-CoA. (3R,6Z,9Z,12Z,15Z,18Z,21Z)-3-Hydroxytetracosahexaenoyl-CoA + NAD+ <=> (6Z,9Z,12Z,15Z,18Z,21Z)-3-Oxotetracosahexaenoyl-CoA + NADH + H+ (R07936, EC 1.1.1.-). Catalysed by (3R)-3-hydroxyacyl-CoA dehydrogenase / 3a,7a,12a-trihydroxy-5b-cholest-24-enoyl-CoA hydratase / enoyl-CoA hydratase 2: HSD17B4.
4. (6Z,9Z,12Z,15Z,18Z,21Z)-3-Oxotetracosahexaenoyl-CoA => (4Z,7Z,10Z,13Z,16Z,19Z)-Docosahexaenoyl-CoA. (4Z,7Z,10Z,13Z,16Z,19Z)-Docosahexaenoyl-CoA + Acetyl-CoA <=> CoA + (6Z,9Z,12Z,15Z,18Z,21Z)-3-Oxotetracosahexaenoyl-CoA (R07937, EC 2.3.1.16, 2.3.1.176). Catalysed by acetyl-CoA acyltransferase 1: ACAA1; sterol carrier protein 2: SCP2 (102242920).
5. New starting compound: (6Z,9Z,12Z,15Z,18Z)-Tetracosapentaenoyl-CoA => (2E,6Z,9Z,12Z,15Z,18Z)-Tetracosahexaenoyl-CoA. (6Z,9Z,12Z,15Z,18Z)-Tetracosapentaenoyl-CoA + Oxygen <=> (2E,6Z,9Z,12Z,15Z,18Z)-Tetracosahexaenoyl-CoA + Hydrogen peroxide (R07950, EC 1.3.3.6). Catalysed by acyl-CoA oxidase: ACOX3, ACOX1.
6. (2E,6Z,9Z,12Z,15Z,18Z)-Tetracosahexaenoyl-CoA => (3R,6Z,9Z,12Z,15Z,18Z)-3-Hydroxytetracosapentaenoyl-CoA. (3R,6Z,9Z,12Z,15Z,18Z)-3-Hydroxytetracosapentaenoyl-CoA <=> (2E,6Z,9Z,12Z,15Z,18Z)-Tetracosahexaenoyl-CoA + H2O (R07951, EC 4.2.1.119). Catalysed by (3R)-3-hydroxyacyl-CoA dehydrogenase / 3a,7a,12a-trihydroxy-5b-cholest-24-enoyl-CoA hydratase / enoyl-CoA hydratase 2: HSD17B4.
7. (3R,6Z,9Z,12Z,15Z,18Z)-3-Hydroxytetracosapentaenoyl-CoA => (6Z,9Z,12Z,15Z,18Z)-3-Oxotetracosapentaenoyl-CoA. (3R,6Z,9Z,12Z,15Z,18Z)-3-Hydroxytetracosapentaenoyl-CoA + NAD+ <=> (6Z,9Z,12Z,15Z,18Z)-3-Oxotetracosapentaenoyl-CoA + NADH + H+ (R07952, EC 1.1.1.-). Catalysed by (3R)-3-hydroxyacyl-CoA dehydrogenase / 3a,7a,12a-trihydroxy-5b-cholest-24-enoyl-CoA hydratase / enoyl-CoA hydratase 2: HSD17B4.
8. (6Z,9Z,12Z,15Z,18Z)-3-Oxotetracosapentaenoyl-CoA => (4Z,7Z,10Z,13Z,16Z)-Docosapentaenoyl-CoA. (4Z,7Z,10Z,13Z,16Z)-Docosapentaenoyl-CoA + Acetyl-CoA <=> CoA + (6Z,9Z,12Z,15Z,18Z)-3-Oxotetracosapentaenoyl-CoA (R07953, EC 2.3.1.16, 2.3.1.176). Catalysed by acetyl-CoA acyltransferase 1: ACAA1; sterol carrier protein 2: SCP2.

[Fatty acid biosynthesis, initiation (module M00082, complete in this genome)]
1. Acetyl-CoA => Malonyl-CoA. ATP + Acetyl-CoA + HCO3- <=> ADP + Orthophosphate + Malonyl-CoA (R00742, EC 6.4.1.2). Catalysed by acetyl-CoA carboxylase / biotin carboxylase 1: ACACA (102246696).
2. Malonyl-CoA => Malonyl-[acyl-carrier protein]. Malonyl-CoA + Acyl-carrier protein <=> CoA + Malonyl-[acyl-carrier protein] (R01626, EC 2.3.1.39, 2.3.1.85). Catalysed by [acyl-carrier-protein] S-malonyltransferase: MCAT (102243325); fatty acid synthase, animal type: FASN.
3. From the substrate of step 1: Acetyl-CoA => Acetyl-[acyl-carrier protein]. Acetyl-CoA + Acyl-carrier protein <=> CoA + Acetyl-[acyl-carrier protein] (R01624, EC 2.3.1.85). Catalysed by fatty acid synthase, animal type: FASN.
4. Acetyl-[acyl-carrier protein] + Malonyl-[acyl-carrier protein] => Acetoacetyl-[acp]. Reaction R04355 (FASN, OXSM), as in step 1 of module M00083.

[Further reactions]
  Hexadecanoic acid => Palmitoyl-CoA. ATP + Hexadecanoic acid + CoA <=> AMP + Palmitoyl-CoA + Diphosphate (R01280, EC 6.2.1.3). Catalysed by long-chain-fatty-acid---CoA ligase: ACSL6 (102241328), 102243112, ACSL3 (102243712), ACSL5 (102247568), ACSL4 (102254767), ACSL1 (102256273); long-chain-fatty-acid---CoA ligase: ACSBG1 (102246668), ACSBG2 (102250099).
  Hexadecanoyl-[acp] => Hexadecanoic acid. Hexadecanoyl-[acp] + H2O <=> Acyl-carrier protein + Hexadecanoic acid (R01706, EC 2.3.1.85). Catalysed by fatty acid synthase, animal type: FASN.
  Hexadecanoyl-[acp] => 3-Oxostearoyl-[acp]. Hexadecanoyl-[acp] + Malonyl-[acyl-carrier protein] <=> 3-Oxostearoyl-[acp] + Acyl-carrier protein + CO2 (R07762, EC 2.3.1.179, 2.3.1.199). Catalysed by 3-oxoacyl-[acyl-carrier-protein] synthase II: OXSM; elongation of very long chain fatty acids protein 6: ELOVL6 (102250132).
  Palmitoyl-CoA => Hexadecanoic acid. Palmitoyl-CoA + H2O <=> CoA + Hexadecanoic acid (R01274, EC 3.1.2.22). Catalysed by palmitoyl-protein thioesterase: PPT1 (102242959), PPT2 (102253546).
  Palmitoyl-CoA => 3-Oxostearoyl-CoA. Malonyl-CoA + Palmitoyl-CoA <=> 3-Oxostearoyl-CoA + CoA + CO2 (R07758, EC 2.3.1.199). Catalysed by elongation of very long chain fatty acids protein 6: ELOVL6.
  3-Oxostearoyl-CoA => 3-Hydroxyoctadecanoyl-CoA. 3-Oxostearoyl-CoA + NADPH + H+ <=> 3-Hydroxyoctadecanoyl-CoA + NADP+ (R07759, EC 1.1.1.330). Catalysed by 17beta-estradiol 17-dehydrogenase / very-long-chain 3-oxoacyl-CoA reductase: 102263289, HSD17B12 (102263627).
  3-Hydroxyoctadecanoyl-CoA => (2E)-Octadecenoyl-CoA. 3-Hydroxyoctadecanoyl-CoA <=> (2E)-Octadecenoyl-CoA + H2O (R07760, EC 4.2.1.134). Catalysed by very-long-chain (3R)-3-hydroxyacyl-CoA dehydratase: HACD2 (102239522), HACD1 (102243865), HACD4 (102250072), HACD3 (102260168).
  (2E)-Octadecenoyl-CoA => Stearoyl-CoA. (2E)-Octadecenoyl-CoA + NADPH + H+ <=> Stearoyl-CoA + NADP+ (R07761, EC 1.3.1.93). Catalysed by very-long-chain enoyl-CoA reductase: TECR (102260613).
  Links Stearoyl-CoA and Oleoyl-CoA. Stearoyl-CoA + 2 Ferrocytochrome b5 + Oxygen + 2 H+ <=> Oleoyl-CoA + 2 Ferricytochrome b5 + 2 H2O (R02222, EC 1.14.19.1). Catalysed by stearoyl-CoA desaturase (Delta-9 desaturase): SCD5 (102246057), SCD (102259796).
  Linoleoyl-CoA => gamma-Linolenoyl-CoA. Linoleoyl-CoA + 2 Ferrocytochrome b5 + Oxygen + 2 H+ <=> gamma-Linolenoyl-CoA + 2 Ferricytochrome b5 + 2 H2O (R03814, EC 1.14.19.3). Catalysed by acyl-CoA 6-desaturase (Delta-6 desaturase): FADS2 (102261893).
  (9Z,12Z,15Z)-Octadecatrienoyl-CoA => (6Z,9Z,12Z,15Z)-Octadecatetraenoyl-CoA. (9Z,12Z,15Z)-Octadecatrienoyl-CoA + 2 Ferrocytochrome b5 + Oxygen + 2 H+ <=> (6Z,9Z,12Z,15Z)-Octadecatetraenoyl-CoA + 2 Ferricytochrome b5 + 2 H2O (R07933, EC 1.14.19.3). Catalysed by acyl-CoA 6-desaturase (Delta-6 desaturase): FADS2.
  Oleoyl-CoA => (6Z,9Z)-Octadecadienoyl-CoA. Oleoyl-CoA + 2 Ferrocytochrome b5 + Oxygen + 2 H+ <=> (6Z,9Z)-Octadecadienoyl-CoA + 2 Ferricytochrome b5 + 2 H2O (R12167, EC 1.14.19.3). Catalysed by acyl-CoA 6-desaturase (Delta-6 desaturase): FADS2.
  L-Palmitoylcarnitine => Palmitoyl-CoA. Palmitoyl-CoA + L-Carnitine <=> CoA + L-Palmitoylcarnitine (R01923, EC 2.3.1.21). Catalysed by carnitine O-palmitoyltransferase 1, liver isoform: CPT1A (102261269); carnitine O-palmitoyltransferase 2: CPT2 (102243793); carnitine O-palmitoyltransferase 1, muscle isoform: CPT1B (102252400); carnitine O-palmitoyltransferase 1, brain isoform: CPT1C (102242927).
  (9Z,12Z,15Z,18Z,21Z)-Tetracosapentaenoyl-CoA => (6Z,9Z,12Z,15Z,18Z,21Z)-Tetracosahexaenoyl-CoA. (9Z,12Z,15Z,18Z,21Z)-Tetracosapentaenoyl-CoA + 2 Ferrocytochrome b5 + Oxygen + 2 H+ <=> (6Z,9Z,12Z,15Z,18Z,21Z)-Tetracosahexaenoyl-CoA + 2 Ferricytochrome b5 + 2 H2O (R11110, EC 1.14.19.3). Catalysed by acyl-CoA 6-desaturase (Delta-6 desaturase): FADS2.
  (9Z,12Z,15Z,18Z)-Tetracosatetraenoyl-CoA => (6Z,9Z,12Z,15Z,18Z)-Tetracosapentaenoyl-CoA. (9Z,12Z,15Z,18Z)-Tetracosatetraenoyl-CoA + 2 Ferrocytochrome b5 + Oxygen + 2 H+ <=> (6Z,9Z,12Z,15Z,18Z)-Tetracosapentaenoyl-CoA + 2 Ferricytochrome b5 + 2 H2O (R11111, EC 1.14.19.3). Catalysed by acyl-CoA 6-desaturase (Delta-6 desaturase): FADS2.
  Icosenoyl-CoA => (8Z,11Z)-Icosadienoyl-CoA. Icosenoyl-CoA + 2 Ferrocytochrome b5 + Oxygen + 2 H+ <=> (8Z,11Z)-Icosadienoyl-CoA + 2 Ferricytochrome b5 + 2 H2O (R12168, EC 1.14.19.3). Catalysed by acyl-CoA 6-desaturase (Delta-6 desaturase): FADS2.
  (8Z,11Z)-Icosadienoyl-CoA => (5Z,8Z,11Z)-Icosatrienoyl-CoA. (8Z,11Z)-Icosadienoyl-CoA + 2 Ferrocytochrome b5 + Oxygen + 2 H+ <=> (5Z,8Z,11Z)-Icosatrienoyl-CoA + 2 Ferricytochrome b5 + 2 H2O (R12169, EC 1.14.19.44). Catalysed by acyl-CoA (8-3)-desaturase (Delta-5 desaturase): FADS1 (102261592).
  (11Z,14Z,17Z)-Icosatrienoyl-CoA => (8Z,11Z,14Z,17Z)-Icosatetraenoyl-CoA. (11Z,14Z,17Z)-Icosatrienoyl-CoA + 2 Ferrocytochrome b5 + Oxygen + 2 H+ <=> (8Z,11Z,14Z,17Z)-Icosatetraenoyl-CoA + 2 Ferricytochrome b5 + 2 H2O (R12170, EC 1.14.19.3). Catalysed by acyl-CoA 6-desaturase (Delta-6 desaturase): FADS2.
  (8Z,11Z,14Z,17Z)-Icosatetraenoyl-CoA => (5Z,8Z,11Z,14Z,17Z)-Icosapentaenoyl-CoA. (8Z,11Z,14Z,17Z)-Icosatetraenoyl-CoA + 2 Ferrocytochrome b5 + Oxygen + 2 H+ <=> (5Z,8Z,11Z,14Z,17Z)-Icosapentaenoyl-CoA + 2 Ferricytochrome b5 + 2 H2O (R11060, EC 1.14.19.44). Catalysed by acyl-CoA (8-3)-desaturase (Delta-5 desaturase): FADS1.
  (11Z,14Z)-Icosadienoyl-CoA => 8,11,14-Eicosatrienoyl-CoA. (11Z,14Z)-Icosadienoyl-CoA + 2 Ferrocytochrome b5 + Oxygen + 2 H+ <=> 8,11,14-Eicosatrienoyl-CoA + 2 Ferricytochrome b5 + 2 H2O (R12171, EC 1.14.19.3). Catalysed by acyl-CoA 6-desaturase (Delta-6 desaturase): FADS2.
  8,11,14-Eicosatrienoyl-CoA => Arachidonyl-CoA. 8,11,14-Eicosatrienoyl-CoA + 2 Ferrocytochrome b5 + Oxygen + 2 H+ <=> Arachidonyl-CoA + 2 Ferricytochrome b5 + 2 H2O (R11059, EC 1.14.19.44). Catalysed by acyl-CoA (8-3)-desaturase (Delta-5 desaturase): FADS1.
  Malonate => Malonyl-CoA. ATP + Malonate + CoA <=> AMP + Diphosphate + Malonyl-CoA (R12300, EC 6.2.1.76, 6.2.1.-). Catalysed by malonyl-CoA/methylmalonyl-CoA synthetase: ACSF3 (102264099).

[Other genes on the map]
  ELOVL2 (102245763): ELOVL fatty acid elongase 2 [K10205; EC 2.3.1.199]
  102255907: elongation of very long chain fatty acids protein 2 [K10205; EC 2.3.1.199]
  ELOVL5 (102260152): ELOVL fatty acid elongase 5 [K10244; EC 2.3.1.199]
  ELOVL1 (102246226): ELOVL fatty acid elongase 1 [K10247; EC 2.3.1.199]
  ELOVL3 (102242009): ELOVL fatty acid elongase 3 [K10248; EC 2.3.1.199]
  ELOVL4 (102256207): ELOVL fatty acid elongase 4 [K10249; EC 2.3.1.199]
  ELOVL7 (102251752): ELOVL fatty acid elongase 7 [K10250; EC 2.3.1.199]
  HSD17B8 (102252900): hydroxysteroid 17-beta dehydrogenase 8 [K13370; EC 1.1.1.62, 1.1.1.239]

[Modules complete in this genome]
  beta-Oxidation, acyl-CoA synthesis (M00086)
  Fatty acid elongation in endoplasmic reticulum (M00415)
  Fatty acid biosynthesis, initiation (M00082)
  Fatty acid biosynthesis, elongation (M00083)
  Fatty acid elongation in mitochondria (M00085)
  beta-Oxidation (M00087)
  beta-Oxidation, peroxisome, VLCFA (M00861)
